CAG-269_sp904384245 (ParkinsonLab/Chicken_microbiome): Bifidobacterium shunt
Organism: an organism or community that the file does not name
20 reactions and 9 genes.

1. ATP:acetate phosphotransferase (rxn00225_c0), EC 2.7.2.1
   ATP + Acetate <=> ADP + Acetylphosphate  (cytosol)
   Genes: k141_257_2449_3633 or k141_257_1217_2425
   KEGG R00315; MetaNetX MNXR95269

2. 2-phospho-D-glycerate hydro-lyase (phosphoenolpyruvate-forming) (rxn00459_c0), EC 4.2.1.11
   2-Phospho-D-glycerate <=> H2O + Phosphoenolpyruvate  (cytosol)
   Genes: k141_323_3435_2203
   KEGG R00658; MetaNetX MNXR97932

3. ATP:pyruvate 2-O-phosphotransferase (rxn00148_c0), EC 2.7.1.40
   H+ + ADP + Phosphoenolpyruvate => ATP + Pyruvate  (cytosol)
   Genes: k141_79_1447_77
   KEGG R00200; MetaNetX MNXR103371

4. (S)-Lactate:NAD+ oxidoreductase (rxn00499_c0), EC 1.1.1.27
   NAD + L-Lactate <=> H+ + Pyruvate + NADH  (cytosol)
   Genes: k141_135_1903_2769
   KEGG R00703; MetaNetX MNXR101040

5. GTP:pyruvate 2-O-phosphotransferase (rxn00304_c0), EC 2.7.1.40
   H+ + Phosphoenolpyruvate + GDP => Pyruvate + GTP  (cytosol)
   Genes: k141_79_1447_77
   KEGG R00430; MetaNetX MNXR100460

6. CTP:pyruvate 2-O-phosphotransferase (rxn00411_c0), EC 2.7.1.40
   H+ + Phosphoenolpyruvate + CDP => Pyruvate + CTP  (cytosol)
   Genes: k141_79_1447_77
   KEGG R00572; MetaNetX MNXR103373

7. UTP:pyruvate 2-O-phosphotransferase (rxn00460_c0), EC 2.7.1.40
   H+ + Phosphoenolpyruvate + UDP => Pyruvate + UTP  (cytosol)
   Genes: k141_79_1447_77
   KEGG R00659; MetaNetX MNXR103372

8. ITP:pyruvate 2-O-phosphotransferase (rxn00517_c0), EC 2.7.1.40
   H+ + Phosphoenolpyruvate + IDP => Pyruvate + ITP  (cytosol)
   Genes: k141_79_1447_77
   KEGG R00724; MetaNetX MNXR103374

9. dATP:pyruvate 2-O-phosphotransferase (rxn00840_c0), EC 2.7.1.40
   H+ + Phosphoenolpyruvate + dADP => Pyruvate + dATP  (cytosol)
   Genes: k141_79_1447_77
   KEGG R01138; MetaNetX MNXR97145

10. dGTP:pyruvate 2-O-phosphotransferase (rxn01354_c0), EC 2.7.1.40
   H+ + Phosphoenolpyruvate + dGDP => Pyruvate + dGTP  (cytosol)
   Genes: k141_79_1447_77
   KEGG R01858; MetaNetX MNXR95613

11. NTP:pyruvate O2-phosphotransferase (rxn01667_c0), EC 2.7.1.40
   H+ + Phosphoenolpyruvate + NDP => Pyruvate + NTP  (cytosol)
   Genes: k141_79_1447_77
   KEGG R02320; MetaNetX MNXR107441

12. D-glucose-6-phosphate aldose-ketose-isomerase (rxn00558_c0), EC 5.3.1.9
   D-glucose-6-phosphate <=> D-fructose-6-phosphate  (cytosol)
   Genes: k141_79_3623_2382
   KEGG R00771; MetaNetX MNXR106678

13. beta-D-Glucose 6-phosphate ketol-isomerase (rxn02380_c0), EC 5.3.1.9
   beta-D-Glucose 6-phosphate <=> D-fructose-6-phosphate  (cytosol)
   Genes: k141_79_3623_2382

14. 2-Phospho-D-glycerate 2,3-phosphomutase (rxn01106_c0), EC 5.4.2.12
   2-Phospho-D-glycerate <=> 3-Phosphoglycerate  (cytosol)
   Genes: k141_177_3197_4723
   KEGG R01518; MetaNetX MNXR102547

15. D-Xylulose 5-phosphate D-glyceraldehyde-3-phosphate-lyase (adding phosphate; acetyl-phosphate-forming) (rxn01187_c0), EC 4.1.2.9
   Phosphate + D-Xylulose5-phosphate => H2O + Acetylphosphate + Glyceraldehyde3-phosphate  (cytosol)
   Genes: k141_269_8831_10495
   KEGG R01621; MetaNetX MNXR107093

16. D-Glyceraldehyde-3-phosphate:NAD+ oxidoreductase(phosphorylating) (rxn00781_c0), EC 1.2.1.12
   Phosphate + NAD + Glyceraldehyde3-phosphate <=> H+ + NADH + 1,3-Bisphospho-D-glycerate  (cytosol)
   Genes: k141_153_6775_7746
   KEGG R01061; MetaNetX MNXR100040

17. alpha-D-Glucose 6-phosphate ketol-isomerase (rxn01977_c0), EC 5.3.1.9
   D-glucose-6-phosphate <=> beta-D-Glucose 6-phosphate  (cytosol)
   Genes: k141_79_3623_2382

18. 3-Mercaptolactate:NAD+ oxidoreductase (rxn02228_c0), EC 1.1.1.27
   NAD + 3-Mercaptolactate <=> H+ + NADH + Mercaptopyruvate  (cytosol)
   Genes: k141_135_1903_2769
   KEGG R03104; MetaNetX MNXR107949

19. 3-Phospho-D-erythronate hydro-lyase (rxn02936_c0), EC 4.2.1.11
   3-Phospho-D-erythronate <=> H2O + Phosphoenol-4-deoxy-3-tetrulosonate  (cytosol)
   Genes: k141_323_3435_2203
   KEGG R04206; MetaNetX MNXR108733

20. alpha-D-Glucose 6-phosphate ketol-isomerase (rxn15364_c0), EC 5.3.1.9
   6-O-phosphonato-alpha-D-glucopyranose <=> 6-O-phosphonato-beta-D-fructofuranose  (cytosol)
   Genes: k141_79_3623_2382